PlantCoreMetabolism v2.0.0 (ljs1002/A-role-for-fermentation-in-aerobic-conditions-as-revealed-by-computational-analysis): argininebiosynthesisIII
Organism: an organism or community that the file does not name
5 reactions.

- 0.1 aATP + 0.9 ATP + 0.1 H+ + ACETYL-GLU -> 0.2 aADP + 0.8 ADP + N-ACETYL-GLUTAMYL-P in the plastid. ACETYLGLUTKIN-RXN:Acetylglutamate kinase (EC 2.7.2.8), no gene assigned.
- NADPH + N-ACETYL-GLUTAMYL-P + H+ -> CPD-469 + NADP + Pi in the plastid. N-ACETYLGLUTPREDUCT-RXN:N-acetyl-γ-glutamyl-phosphate reductase (EC 1.2.1.38), no gene assigned.
- L-Glutamate + CPD-469 -> N-ALPHA-ACETYLORNITHINE + 2-KETOGLUTARATE in the plastid. ACETYLORNTRANSAM-RXN:Acetylornithine aminotransferase (EC 2.6.1.11), no gene assigned.
- 0.9 ATP + 0.1 aATP + L-ASPARTATE + L-CITRULLINE -> 1.55 H+ + AMP + 0.45 bPPI + L-ARGININO-SUCCINATE + 0.55 PPi in the plastid. ARGSUCCINSYN-RXN:argininosuccinate synthetase (EC 6.3.4.5), no gene assigned.
- L-ARGININO-SUCCINATE -> 0.07 ARG + 0.93 L-Arginine + Fumarate + 0.07 H+ in the plastid. ARGSUCCINLYA-RXN:Argininosuccinate lyase (EC 4.3.2.1), no gene assigned.